# Biosynthesis of nucleotide sugars - Pseudarthrobacter sp. L1SW
KEGG pathway psls01250
Organism: Pseudarthrobacter sp. L1SW (Prokaryotes > Bacteria > Actinomycetota > Pseudarthrobacter)
Projected from a reference pathway through KEGG orthologs, so not all of it need apply to this organism.
Only part of this genome's gene assignments is listed here.
Class: Pathway map

UDP-MurNAc biosynthesis, Fru-6P => UDP-MurNAc (module M00995, complete in this genome)
(1) D-Fructose 6-phosphate => D-Glucosamine 6-phosphate. L-Glutamine + D-Fructose 6-phosphate <=> L-Glutamate + D-Glucosamine 6-phosphate (R00768, EC 2.6.1.16). Catalysed by glutamine---fructose-6-phosphate transaminase (isomerizing): glmS (KTR40_13065).
(2) D-Glucosamine 6-phosphate => alpha-D-Glucosamine 1-phosphate. alpha-D-Glucosamine 1-phosphate <=> D-Glucosamine 6-phosphate (R02060, EC 5.4.2.10). Catalysed by phosphoglucosamine mutase: glmM (KTR40_13085).
(3) alpha-D-Glucosamine 1-phosphate => N-Acetyl-alpha-D-glucosamine 1-phosphate. Acetyl-CoA + alpha-D-Glucosamine 1-phosphate <=> CoA + N-Acetyl-alpha-D-glucosamine 1-phosphate (R05332, EC 2.3.1.157). Catalysed by bifunctional UDP-N-acetylglucosamine pyrophosphorylase / glucosamine-1-phosphate N-acetyltransferase: glmU (KTR40_05950).
(4) N-Acetyl-alpha-D-glucosamine 1-phosphate => UDP-N-acetyl-alpha-D-glucosamine. UTP + N-Acetyl-alpha-D-glucosamine 1-phosphate <=> Diphosphate + UDP-N-acetyl-alpha-D-glucosamine (R00416, EC 2.7.7.23). Catalysed by bifunctional UDP-N-acetylglucosamine pyrophosphorylase / glucosamine-1-phosphate N-acetyltransferase: glmU.
(5) UDP-N-acetyl-alpha-D-glucosamine => UDP-N-acetyl-3-(1-carboxyvinyl)-D-glucosamine. Phosphoenolpyruvate + UDP-N-acetyl-alpha-D-glucosamine <=> UDP-N-acetyl-3-(1-carboxyvinyl)-D-glucosamine + Orthophosphate (R00660, EC 2.5.1.7). Catalysed by UDP-N-acetylglucosamine 1-carboxyvinyltransferase: murA (KTR40_11230), KTR40_17595.
(6) UDP-N-acetyl-3-(1-carboxyvinyl)-D-glucosamine => UDP-N-acetylmuramate. UDP-N-acetylmuramate + NAD+ <=> UDP-N-acetyl-3-(1-carboxyvinyl)-D-glucosamine + NADH + H+ (R03191, EC 1.3.1.98). Catalysed by UDP-N-acetylmuramate dehydrogenase: KTR40_13605. Alternatively: UDP-N-acetylmuramate + NADP+ <=> UDP-N-acetyl-3-(1-carboxyvinyl)-D-glucosamine + NADPH + H+ (R03192, EC 1.3.1.98). Catalysed by UDP-N-acetylmuramate dehydrogenase: KTR40_13605.

UDP-Glc biosynthesis, Glc => UDP-Glc (module M00549, complete in this genome)
(1) alpha-D-Glucose => alpha-D-Glucose 6-phosphate. ATP + alpha-D-Glucose <=> ADP + alpha-D-Glucose 6-phosphate (R01786, EC 2.7.1.2). Catalysed by glucokinase: KTR40_07425. Alternatively: Polyphosphate + alpha-D-Glucose <=> Polyphosphate + alpha-D-Glucose 6-phosphate (R02189, EC 2.7.1.63). Catalysed by polyphosphate glucokinase: KTR40_07620.
(2) alpha-D-Glucose 6-phosphate => D-Glucose 1-phosphate. D-Glucose 1-phosphate <=> alpha-D-Glucose 6-phosphate (R00959, EC 5.4.2.2). Catalysed by phosphoglucomutase: pgm (KTR40_01140).
(3) D-Glucose 1-phosphate => UDP-glucose. UTP + D-Glucose 1-phosphate <=> Diphosphate + UDP-glucose (R00289, EC 2.7.7.9). Catalysed by UTP--glucose-1-phosphate uridylyltransferase: galU (KTR40_12835), galU (KTR40_14525).

dTDP-L-Rha biosynthesis, Glc-1P => dTDP-L-Rha (module M00793, complete in this genome)
(1) D-Glucose 1-phosphate => dTDP-glucose. dTTP + D-Glucose 1-phosphate <=> Diphosphate + dTDP-glucose (R02328, EC 2.7.7.24). Catalysed by glucose-1-phosphate thymidylyltransferase: rfbA (KTR40_12085).
(2) dTDP-glucose => dTDP-4-oxo-6-deoxy-D-glucose. dTDP-glucose <=> dTDP-4-oxo-6-deoxy-D-glucose + H2O (R06513, EC 4.2.1.46). Catalysed by dTDP-glucose 4,6-dehydratase: rfbB (KTR40_12055).
(3) dTDP-4-oxo-6-deoxy-D-glucose <=> dTDP-4-dehydro-beta-L-rhamnose (R06514, EC 5.1.3.13). Catalysed by dTDP-4-dehydrorhamnose 3,5-epimerase/reductase: KTR40_12050.
(4) dTDP-4-dehydro-beta-L-rhamnose => dTDP-L-rhamnose. dTDP-L-rhamnose + NADP+ <=> dTDP-4-dehydro-beta-L-rhamnose + NADPH + H+ (R02777, EC 1.1.1.133). Catalysed by dTDP-4-dehydrorhamnose 3,5-epimerase/reductase: KTR40_12050.

GDP-Man biosynthesis, Fru-6P => GDP-Man (module M01000, complete in this genome)
(1) D-Fructose 6-phosphate <=> D-Mannose 6-phosphate. D-Mannose 6-phosphate <=> D-Fructose 6-phosphate (R00772, EC 5.3.1.8). Catalysed by mannose-6-phosphate isomerase: manA (KTR40_05795).
(2) D-Mannose 6-phosphate <=> D-Mannose 1-phosphate (R01818, EC 5.4.2.8). Catalysed by phosphomannomutase: KTR40_03425, KTR40_06050.
(3) D-Mannose 1-phosphate => GDP-mannose. GTP + D-Mannose 1-phosphate <=> Diphosphate + GDP-mannose (R00885, EC 2.7.7.13). Catalysed by mannose-1-phosphate guanylyltransferase: KTR40_05540.

UDP-Gal biosynthesis, Gal => UDP-Gal (module M00554, complete in this genome)
(1) alpha-D-Galactose => alpha-D-Galactose 1-phosphate. ATP + alpha-D-Galactose <=> ADP + alpha-D-Galactose 1-phosphate (R01092, EC 2.7.1.6). Catalysed by galactokinase: galK (KTR40_05685).
(2) alpha-D-Galactose 1-phosphate => UDP-alpha-D-galactose. UDP-glucose + alpha-D-Galactose 1-phosphate <=> D-Glucose 1-phosphate + UDP-alpha-D-galactose (R00955, EC 2.7.7.12). Catalysed by UDPglucose--hexose-1-phosphate uridylyltransferase: galT (KTR40_05690).

GDP-L-Fuc biosynthesis, GDP-Man => GDP-L-Fuc (module M01016, complete in this genome)
(1) GDP-mannose => GDP-4-dehydro-6-deoxy-D-mannose. GDP-mannose <=> GDP-4-dehydro-6-deoxy-D-mannose + H2O (R00888, EC 4.2.1.47). Catalysed by GDPmannose 4,6-dehydratase: gmd (KTR40_14490).
(2) GDP-4-dehydro-6-deoxy-D-mannose => GDP-L-fucose. GDP-L-fucose + NADP+ <=> GDP-4-dehydro-6-deoxy-D-mannose + NADPH + H+ (R05692, EC 1.1.1.271). Catalysed by GDP-L-fucose synthase: KTR40_14495.

UDP-Galf biosynthesis, UDP-Glc => UDP-Galf (module M01004, complete in this genome)
(1) UDP-glucose <=> UDP-alpha-D-galactose (R00291, EC 5.1.3.2). Catalysed by UDP-glucose 4-epimerase: KTR40_02280, galE (KTR40_12650), galE (KTR40_14445), galE (KTR40_16365).
(2) UDP-alpha-D-galactose <=> UDP-alpha-D-galactofuranose (R00505, EC 5.4.99.9). Catalysed by UDP-galactopyranose mutase: glf (KTR40_12110).

ADP-LDmanHep biosynthesis, sedoheptulose-7P => ADP-LDmanHep (module M00064, partly present)
(1) Sedoheptulose 7-phosphate <=> D-glycero-beta-D-manno-Heptose 7-phosphate (R05645, EC 5.3.1.28). Catalysed by D-sedoheptulose 7-phosphate isomerase: KTR40_02310.
(2) D-glycero-beta-D-manno-Heptose 7-phosphate => D-glycero-beta-D-manno-Heptose 1,7-bisphosphate. ATP + D-glycero-beta-D-manno-Heptose 7-phosphate <=> ADP + D-glycero-beta-D-manno-Heptose 1,7-bisphosphate (R05646, EC 2.7.1.167). Catalysed by D-beta-D-heptose 7-phosphate kinase / D-beta-D-heptose 1-phosphate adenosyltransferase: KTR40_02315, rfaE2 (KTR40_02330).
(3) D-glycero-beta-D-manno-Heptose 1,7-bisphosphate => D-glycero-beta-D-manno-Heptose 1-phosphate. D-glycero-beta-D-manno-Heptose 1,7-bisphosphate + H2O <=> D-glycero-beta-D-manno-Heptose 1-phosphate + Orthophosphate (R05647, EC 3.1.3.82). Catalysed by D-glycero-D-manno-heptose 1,7-bisphosphate phosphatase: KTR40_02290.
(4) D-glycero-beta-D-manno-Heptose 1-phosphate => ADP-D-glycero-beta-D-manno-heptose. ATP + D-glycero-beta-D-manno-Heptose 1-phosphate <=> Diphosphate + ADP-D-glycero-beta-D-manno-heptose (R05644, EC 2.7.7.70). Catalysed by D-beta-D-heptose 7-phosphate kinase / D-beta-D-heptose 1-phosphate adenosyltransferase: KTR40_02315, rfaE2.
(5) ADP-D-glycero-beta-D-manno-heptose => ADP-L-glycero-beta-D-manno-heptose. Reaction R05176.

GDP-DDmanHep biosynthesis, sedoheptulose-7P => GDP-DDmanHep (module M01028, partly present)
(1) Sedoheptulose 7-phosphate <=> D-glycero-alpha-D-manno-Heptose 7-phosphate (R09769, EC 5.3.1.28). Catalysed by D-sedoheptulose 7-phosphate isomerase: KTR40_02310.
(2) D-glycero-alpha-D-manno-Heptose 7-phosphate => D-glycero-alpha-D-manno-Heptose 1,7-bisphosphate. Reaction R09770.
(3) D-glycero-alpha-D-manno-Heptose 1,7-bisphosphate => D-glycero-alpha-D-manno-Heptose 1-phosphate. D-glycero-alpha-D-manno-Heptose 1,7-bisphosphate + H2O <=> D-glycero-alpha-D-manno-Heptose 1-phosphate + Orthophosphate (R09771, EC 3.1.3.83). Catalysed by D-glycero-D-manno-heptose 1,7-bisphosphate phosphatase: KTR40_02290.
(4) D-glycero-alpha-D-manno-Heptose 1-phosphate => GDP-D-glycero-alpha-D-manno-heptose. Reaction R09772.

Further reactions
- UDP-glucose => UDP-glucuronate. UDP-glucose + H2O + 2 NAD+ <=> UDP-glucuronate + 2 NADH + 2 H+ (R00286, EC 1.1.1.22). Catalysed by UDPglucose 6-dehydrogenase: KTR40_05295, KTR40_14505.
- D-Glucose 1-phosphate => ADP-glucose. ATP + D-Glucose 1-phosphate <=> Diphosphate + ADP-glucose (R00948, EC 2.7.7.27). Catalysed by glucose-1-phosphate adenylyltransferase: glgC (KTR40_09145).
- alpha-D-Glucose 6-phosphate <=> D-Fructose 6-phosphate (R13199, EC 5.3.1.9). Catalysed by glucose-6-phosphate isomerase: KTR40_08910.
- UDP-L-arabinose <=> UDP-L-arabinofuranose (R09009, EC 5.4.99.9). Catalysed by UDP-galactopyranose mutase: glf.
- D-Fructose => D-Fructose 6-phosphate. ATP + D-Fructose <=> ADP + D-Fructose 6-phosphate (R00760, EC 2.7.1.4). Catalysed by fructokinase: KTR40_00585.

Modules complete in this genome
- UDP-Glc biosynthesis, Glc => UDP-Glc (M00549)
- UDP-Gal biosynthesis, Gal => UDP-Gal (M00554)
- dTDP-L-Rha biosynthesis, Glc-1P => dTDP-L-Rha (M00793)
- UDP-GlcNAc biosynthesis, prokaryotes, Fru-6P => UDP-GlcNAc (M00909)
- UDP-MurNAc biosynthesis, Fru-6P => UDP-MurNAc (M00995)
- GDP-L-Fuc biosynthesis, GDP-Man => GDP-L-Fuc (M01016)
- UDP-Galf biosynthesis, UDP-Glc => UDP-Galf (M01004)
- GDP-Man biosynthesis, Fru-6P => GDP-Man (M01000)
